A KEGG organism pathway
Organism: Lacinutrix sp. WUR7 (Prokaryotes > Bacteria > Bacteroidota > Lacinutrix)
The steps and any description are KEGG's general ones. This genome's genes are matched to them by orthology.
Only part of this genome's gene assignments is listed here.

## Genes
ligA (FG167_17250): DNA ligase (NAD+) [K01972; EC 6.5.1.2]
dnaE (FG167_03585): DNA polymerase III subunit alpha [K02337; EC 2.7.7.7]
dnaE (FG167_16455): DNA polymerase III subunit alpha [K02337; EC 2.7.7.7]
dnaN (FG167_15645): DNA polymerase III subunit beta [K02338; EC 2.7.7.7]
holA (FG167_12625): DNA polymerase III subunit delta [K02340; EC 2.7.7.7]
FG167_15470: 3'-5' exonuclease [K02342; EC 2.7.7.7]
dnaX (FG167_14870): DNA polymerase III subunit gamma/tau [K02343; EC 2.7.7.7]
ssb (FG167_04035): single-strand DNA-binding protein [K03111]
ssb (FG167_06505): single-strand DNA-binding protein [K03111]
mutS (FG167_07800): DNA mismatch repair protein MutS [K03555]
mutL (FG167_10950): DNA mismatch repair protein MutL [K03572]
FG167_12590: AAA family ATPase [K03657; EC 5.6.2.4]
recJ (FG167_05100): single-stranded-DNA-specific exonuclease [K07462; EC 3.1.-.-]

The pathway described above: Mismatch repair - Lacinutrix sp. WUR7
KEGG pathway lacw03430
Class: Genetic Information Processing > Replication and repair
